Erwinia_amylovora_CFBP1430_SEED_model (roschlec/phdproject): Reactions with no subsystem (part 2 of 4)
Organism: Erwinia amylovora CFBP1430
494 reactions and 593 genes.

107. anteisoheptadecanoyl-Phosphatidylglycerophosphate phosphohydrolase (rxn10266_c0), EC 3.1.3.27
   H2O + Dianteisoheptadecanoylphosphatidylglycerophosphate => Phosphate + H+ + Dianteisoheptadecanoylphosphatidylglycerol  (cytosol_0)
   Genes: (fig|665029.12.peg.957 or fig|665029.12.peg.4711) or (fig|665029.12.peg.5643 or fig|665029.12.peg.1889)

108. anteisoheptadecanoyl-glycerol-3-phosphate O-acyltransferase (rxn10206_c0), EC 2.3.1.15
   Glycerol-3-phosphate + fa12coa => CoA + 1-anteisoheptadecanoyl-sn-glycerol 3-phosphate  (cytosol_0)
   Genes: (fig|665029.12.peg.3311 or fig|665029.12.peg.7065) or ((fig|665029.12.peg.5213 or fig|665029.12.peg.1459) and (fig|665029.12.peg.422 or fig|665029.12.peg.4176))

109. 12-methyl-tetra-decanoyl-ACP:[acyl-carrier-protein] transferase (rxn05451_c0), EC 2.3.1.0
   CoA + 2 H+ + 12-methyl-tetra-decanoyl-ACP <=> fa4coa + ACP  (cytosol_0)
   Genes: fig|665029.12.peg.4202 or fig|665029.12.peg.451 or fig|665029.12.peg.448 or fig|665029.12.peg.447 or fig|665029.12.peg.4206 or fig|665029.12.peg.5215 or fig|665029.12.peg.1461 or fig|665029.12.peg.4201 or fig|665029.12.peg.4205 or fig|665029.12.peg.452

110. 12-methyl-tridecanoyl-ACP:[acyl-carrier-protein] transferase (rxn05455_c0), EC 2.3.1.0
   CoA + 2 H+ + 12-methyl-tridecanoyl-ACP <=> fa1coa + ACP  (cytosol_0)
   Genes: fig|665029.12.peg.4205 or fig|665029.12.peg.452 or fig|665029.12.peg.448 or fig|665029.12.peg.447 or fig|665029.12.peg.4206 or fig|665029.12.peg.5215 or fig|665029.12.peg.4201 or fig|665029.12.peg.1461 or fig|665029.12.peg.4202 or fig|665029.12.peg.451

111. isotetradecanoyl-1-acylglycerol-3-phosphate O-acyltransferase (rxn10216_c0), EC 2.3.1.51
   fa1coa + 1-isotetradecanoyl-sn-glycerol 3-phosphate => CoA + H+ + 1,2-diisotetradecanoyl-sn-glycerol 3-phosphate  (cytosol_0)
   Genes: fig|665029.12.peg.4215 or fig|665029.12.peg.461

112. isotetradecanoyl-phosphatidate cytidylyltransferase (rxn10222_c0), EC 2.7.7.41
   CTP + 1,2-diisotetradecanoyl-sn-glycerol 3-phosphate <=> PPi + H+ + CDP-1,2-diisotetradecanoylglycerol  (cytosol_0)
   Genes: fig|665029.12.peg.2742 or fig|665029.12.peg.6496

113. isotetradecanoyl-CDPdiacylglycerol-serine O-phosphatidyltransferase (rxn10228_c0), EC 2.7.8.8
   L-Serine + CDP-1,2-diisotetradecanoylglycerol => CMP + 2 H+ + Diisotetradecanoylphosphatidylserine  (cytosol_0)
   Genes: fig|665029.12.peg.2713 or fig|665029.12.peg.6467

114. isotetradecanoyl-phosphatidylserine decarboxylase (rxn10234_c0), EC 4.1.1.65
   2 H+ + Diisotetradecanoylphosphatidylserine <=> CO2 + Diisotetradecanoylphosphatidylethanolamine  (cytosol_0)
   Genes: fig|665029.12.peg.3147 or fig|665029.12.peg.6901

115. isotetradecanoyl-CDPdiacylglycerol:sn-glycerol-3-phosphate 3-phosphatidyltransferase (rxn10261_c0), EC 2.7.8.5
   Glycerol-3-phosphate + CDP-1,2-diisotetradecanoylglycerol <=> CMP + Diisotetradecanoylphosphatidylglycerophosphate  (cytosol_0)
   Genes: fig|665029.12.peg.5160 or fig|665029.12.peg.1406

116. isotetradecanoyl-Phosphatidylglycerophosphate phosphohydrolase (rxn10267_c0), EC 3.1.3.27
   H2O + Diisotetradecanoylphosphatidylglycerophosphate => Phosphate + H+ + Diisotetradecanoylphosphatidylglycerol  (cytosol_0)
   Genes: (fig|665029.12.peg.4711 or fig|665029.12.peg.957) or (fig|665029.12.peg.1889 or fig|665029.12.peg.5643)

117. isotetradecanoyl-Diacylglycerol kinase (rxn10255_c0), EC 2.7.1.107
   ATP + 1,2-Diisotetradecanoyl-sn-glycerol <=> ADP + 1,2-diisotetradecanoyl-sn-glycerol 3-phosphate  (cytosol_0)
   Genes: fig|665029.12.peg.3310 or fig|665029.12.peg.7064

118. isotetradecanoyl-glycerol-3-phosphate O-acyltransferase (rxn10207_c0), EC 2.3.1.15
   Glycerol-3-phosphate + fa1coa => CoA + 1-isotetradecanoyl-sn-glycerol 3-phosphate  (cytosol_0)
   Genes: (fig|665029.12.peg.3311 or fig|665029.12.peg.7065) or ((fig|665029.12.peg.422 or fig|665029.12.peg.4176) and (fig|665029.12.peg.5213 or fig|665029.12.peg.1459))

119. 15-methyl-hexa-decanoyl-ACP:[acyl-carrier-protein] transferase (rxn05454_c0), EC 2.3.1.0
   CoA + 2 H+ + 15-methyl-hexa-decanoyl-ACP <=> fa11coa + ACP  (cytosol_0)
   Genes: fig|665029.12.peg.447 or fig|665029.12.peg.448 or fig|665029.12.peg.4206 or fig|665029.12.peg.5215 or fig|665029.12.peg.1461 or fig|665029.12.peg.4201 or fig|665029.12.peg.4205 or fig|665029.12.peg.452 or fig|665029.12.peg.4202 or fig|665029.12.peg.451

120. 3-methylbutanoyl-CoA:[acyl-carrier-protein] transferase (rxn05383_c0), EC 2.3.1.0
   Isovaleryl-CoA + ACP <=> CoA + H+ + isovaleryl-ACP  (cytosol_0)
   Genes: fig|665029.12.peg.451 or fig|665029.12.peg.4202 or fig|665029.12.peg.4206 or fig|665029.12.peg.447 or fig|665029.12.peg.448 or fig|665029.12.peg.1461 or fig|665029.12.peg.4201 or fig|665029.12.peg.5215 or fig|665029.12.peg.4205 or fig|665029.12.peg.452

121. 3-methylbutanoyl-ACP:malonyl-[acyl-carrier-protein] C-acyltransferase (decarboxylating) (rxn05384_c0), EC 2.3.1.0
   Malonyl-acyl-carrierprotein- + isovaleryl-ACP => CO2 + ACP + 5-methyl-3-oxo-hexanoyl-ACP  (cytosol_0)
   Genes: (fig|665029.12.peg.5219 or fig|665029.12.peg.1465) and (fig|665029.12.peg.5214 or fig|665029.12.peg.1460)

122. fatty-acyl-ACP synthase (n-C14:0ACP), mitochondrial (rxn09436_c0)
   Myristoyl-ACP + H2O + CO2 + 2 NADP + ACP => 2 NADPH + 2 H+ + Malonyl-acyl-carrierprotein- + Dodecanoyl-ACP  (cytosol_0)
   Genes: unknown gene

123. 1-tetradecanoyl-sn-glycerol 3-phosphate O-acyltransferase (n-C12:0) (rxn08083_c0), EC 2.3.1.51
   H+ + Dodecanoyl-ACP + 1-dodecanoyl-sn-glycerol 3-phosphate => ACP + 1,2-didodecanoyl-sn-glycerol 3-phosphate  (cytosol_0)
   Genes: fig|665029.12.peg.4215 or fig|665029.12.peg.461

124. CDP-diacylglycerol synthetase (n-C12:0) (rxn08306_c0), EC 2.7.7.41
   CTP + 1,2-didodecanoyl-sn-glycerol 3-phosphate <=> PPi + H+ + CDP-1,2-didodecanoylglycerol  (cytosol_0)
   Genes: fig|665029.12.peg.2742 or fig|665029.12.peg.6496

125. Phosphatidylserine syntase (n-C12:0) (rxn09205_c0), EC 2.7.8.8
   L-Serine + CDP-1,2-didodecanoylglycerol => CMP + 2 H+ + phosphatidylserine didodecanoyl  (cytosol_0)
   Genes: fig|665029.12.peg.2713 or fig|665029.12.peg.6467

126. Phosphatidylserine decarboxylase (n-C12:0) (rxn09197_c0), EC 4.1.1.65
   2 H+ + phosphatidylserine didodecanoyl <=> CO2 + phosphatidylethanolamine didodecanoyl  (cytosol_0)
   Genes: fig|665029.12.peg.3147 or fig|665029.12.peg.6901

127. Phospholipase A1 (phosphatidylethanolamine, n-C12:0) (periplasm) (rxn09130_c0), EC 3.1.1.32
   H2O + phosphatidylethanolamine didodecanoyl <=> H+ + ddca + 2-Acyl-sn-glycero-3-phosphoethanolamine dodecanoyl  (cytosol_0)
   Genes: fig|665029.12.peg.198 or fig|665029.12.peg.3952

128. Lysophospholipase L2 (2-acylglycerophosphoethanolamine, n-C12:0) (rxn08838_c0), EC 3.1.1.5
   H2O + 2-Acyl-sn-glycero-3-phosphoethanolamine dodecanoyl <=> H+ + Glycerophosphoethanolamine + ddca  (cytosol_0)
   Genes: fig|665029.12.peg.201 or fig|665029.12.peg.3955

129. Lysophospholipase L1 (2-acylglycerophosphoethanolamine, n-C16:1) (periplasm) (rxn08807_c0), EC 3.1.1.5
   H2O + 1-Acyl-sn-glycero-3-phosphoethanolamine hexadec-9-enoyl <=> H+ + Glycerophosphoethanolamine + hexadecenoate  (cytosol_0)
   Genes: fig|665029.12.peg.201 or fig|665029.12.peg.3955

130. Lysophospholipase L1 (2-acylglycerophosphoethanolamine, n-C18:1) (periplasm) (rxn08809_c0), EC 3.1.1.5
   H2O + L-2-Lysophosphatidylethanolamine <=> H+ + Glycerophosphoethanolamine + octadecenoate  (cytosol_0)
   Genes: fig|665029.12.peg.3955 or fig|665029.12.peg.201

131. Lysophospholipase L2 (2-acylglycerophosphoethanolamine, n-C16:0) (rxn08841_c0), EC 3.1.1.5
   H2O + 2-Acyl-sn-glycero-3-phosphoethanolamine (n-C16:0) <=> H+ + Palmitate + Glycerophosphoethanolamine  (cytosol_0)
   Genes: fig|665029.12.peg.201 or fig|665029.12.peg.3955

132. Phospholipase A1 (phosphatidate, n-C16:0) (periplasm) (rxn09126_c0), EC 3.1.1.32
   H2O + 1,2-dihexadecanoyl-sn-glycerol 3-phosphate <=> H+ + Palmitate + 2-hexadecanoyl-sn-glycerol 3-phosphate  (cytosol_0)
   Genes: fig|665029.12.peg.198 or fig|665029.12.peg.3952

133. Phospholipase A2 (phosphatidylethanolamine, n-C16:0) (periplasm) (rxn09154_c0), EC 3.1.1.4
   H2O + phosphatidylethanolamine dihexadecanoyl <=> H+ + Palmitate + 1-Acyl-sn-glycero-3-phosphoethanolamine hexadecanoyl  (cytosol_0)
   Genes: fig|665029.12.peg.3952 or fig|665029.12.peg.198

134. Phospholipase A2 (phosphatidylglycerol, n-C16:0) (periplasm) (rxn09161_c0), EC 3.1.1.4
   H2O + Phosphatidylglycerol dihexadecanoyl <=> H+ + Palmitate + 1-Acyl-sn-glycero-3-phosphoglycerol hexadecanoyl  (cytosol_0)
   Genes: fig|665029.12.peg.198 or fig|665029.12.peg.3952

135. Phospholipase A1 (phosphatidylethanolamine, n-C16:0) (periplasm) (rxn09133_c0), EC 3.1.1.32
   H2O + phosphatidylethanolamine dihexadecanoyl <=> H+ + Palmitate + 2-Acyl-sn-glycero-3-phosphoethanolamine (n-C16:0)  (cytosol_0)
   Genes: fig|665029.12.peg.198 or fig|665029.12.peg.3952

136. Lysophospholipase L2 (2-acylglycerophosphotidate, n-C16:0) (rxn08820_c0), EC 3.1.1.5
   H2O + 2-hexadecanoyl-sn-glycerol 3-phosphate <=> 2 H+ + Glycerol-3-phosphate + Palmitate  (cytosol_0)
   Genes: fig|665029.12.peg.3955 or fig|665029.12.peg.201

137. Phosphatidylglycerol synthase (n-C16:0) (rxn09111_c0), EC 2.7.8.5
   Glycerol-3-phosphate + CDP-1,2-dihexadecanoylglycerol <=> CMP + Phosphatidylglycerophosphate dihexadecanoyl  (cytosol_0)
   Genes: fig|665029.12.peg.5160 or fig|665029.12.peg.1406

138. phosphatidylglycerol phosphate phosphatase (n-C16:0) (rxn09104_c0), EC 3.1.3.27
   H2O + Phosphatidylglycerophosphate dihexadecanoyl => Phosphate + H+ + Phosphatidylglycerol dihexadecanoyl  (cytosol_0)
   Genes: (fig|665029.12.peg.957 or fig|665029.12.peg.4711) or (fig|665029.12.peg.1889 or fig|665029.12.peg.5643)

139. Phospholipase A1 (phosphatidylglycerol, n-C16:0) (periplasm) (rxn09140_c0), EC 3.1.1.32
   H2O + Phosphatidylglycerol dihexadecanoyl <=> H+ + Palmitate + 2-Acyl-sn-glycero-3-phosphoglycerol hexadecanoyl  (cytosol_0)
   Genes: fig|665029.12.peg.198 or fig|665029.12.peg.3952

140. Lysophospholipase L1 (2-acylglycerophosphoglycerol, n-C16:0) (periplasm) (rxn08813_c0), EC 3.1.1.5
   H2O + 1-Acyl-sn-glycero-3-phosphoglycerol hexadecanoyl <=> H+ + Palmitate + Glycerophosphoglycerol  (cytosol_0)
   Genes: fig|665029.12.peg.3955 or fig|665029.12.peg.201

141. Phospholipase A2 (phosphatidate, n-C16:0) (periplasm) (rxn09147_c0), EC 3.1.1.4
   H2O + 1,2-dihexadecanoyl-sn-glycerol 3-phosphate <=> H+ + Palmitate + 1-hexadecanoyl-sn-glycerol 3-phosphate  (cytosol_0)
   Genes: fig|665029.12.peg.198 or fig|665029.12.peg.3952

142. Lysophospholipase L2 (2-acylglycerophosphoglycerol, n-C16:0) (rxn08848_c0), EC 3.1.1.5
   H2O + 2-Acyl-sn-glycero-3-phosphoglycerol hexadecanoyl <=> H+ + Palmitate + Glycerophosphoglycerol  (cytosol_0)
   Genes: fig|665029.12.peg.3955 or fig|665029.12.peg.201

143. Lysophospholipase L1 (2-acylglycerophosphoethanolamine, n-C16:0) (periplasm) (rxn08806_c0), EC 3.1.1.5
   H2O + 1-Acyl-sn-glycero-3-phosphoethanolamine hexadecanoyl <=> H+ + Palmitate + Glycerophosphoethanolamine  (cytosol_0)
   Genes: fig|665029.12.peg.3955 or fig|665029.12.peg.201

144. Lysophospholipase L2 (2-acylglycerophosphoethanolamine, n-C18:1) (rxn08844_c0), EC 3.1.1.5
   H2O + 2-Acyl-sn-glycero-3-phosphoethanolamine octadec-11-enoyl <=> H+ + Glycerophosphoethanolamine + octadecenoate  (cytosol_0)
   Genes: fig|665029.12.peg.3955 or fig|665029.12.peg.201

145. Lysophospholipase L2 (2-acylglycerophosphoethanolamine, n-C14:0) (rxn08839_c0), EC 3.1.1.5
   H2O + 2-Acyl-sn-glycero-3-phosphoethanolamine tetradecanoyl <=> H+ + Glycerophosphoethanolamine + Myristic acid  (cytosol_0)
   Genes: fig|665029.12.peg.201 or fig|665029.12.peg.3955

146. Lysophospholipase L2 (2-acylglycerophosphoethanolamine, n-C18:0) (rxn08843_c0), EC 3.1.1.5
   H2O + 2-Acyl-sn-glycero-3-phosphoethanolamine (n-C18:0) <=> H+ + Glycerophosphoethanolamine + ocdca  (cytosol_0)
   Genes: fig|665029.12.peg.3955 or fig|665029.12.peg.201

147. Lysophospholipase L1 (2-acylglycerophosphoethanolamine, n-C14:0) (periplasm) (rxn08804_c0), EC 3.1.1.5
   H2O + 1-Acyl-sn-glycero-3-phosphoethanolamine tetradecanoyl <=> H+ + Glycerophosphoethanolamine + Myristic acid  (cytosol_0)
   Genes: fig|665029.12.peg.201 or fig|665029.12.peg.3955

148. Lysophospholipase L1 (2-acylglycerophosphoethanolamine, n-C12:0) (periplasm) (rxn08803_c0), EC 3.1.1.5
   H2O + 1-Acyl-sn-glycero-3-phosphoethanolamine dodecanoyl <=> H+ + Glycerophosphoethanolamine + ddca  (cytosol_0)
   Genes: fig|665029.12.peg.3955 or fig|665029.12.peg.201

149. Lysophospholipase L1 (2-acylglycerophosphoethanolamine, n-C14:1) (periplasm) (rxn08805_c0), EC 3.1.1.5
   H2O + 1-Acyl-sn-glycero-3-phosphoethanolamine tetradec-7-enoyl <=> H+ + Glycerophosphoethanolamine + tetradecenoate  (cytosol_0)
   Genes: fig|665029.12.peg.201 or fig|665029.12.peg.3955

150. Lysophospholipase L2 (2-acylglycerophosphoethanolamine, n-C16:1) (rxn08842_c0), EC 3.1.1.5
   H2O + 2-Acyl-sn-glycero-3-phosphoethanolamine hexadec-9-enoyl <=> H+ + Glycerophosphoethanolamine + hexadecenoate  (cytosol_0)
   Genes: fig|665029.12.peg.3955 or fig|665029.12.peg.201

151. Lysophospholipase L1 (2-acylglycerophosphoglycerol, n-C16:1) (periplasm) (rxn08814_c0), EC 3.1.1.5
   H2O + 1-Acyl-sn-glycero-3-phosphoglycerol hexadec-9-enoyl <=> H+ + Glycerophosphoglycerol + hexadecenoate  (cytosol_0)
   Genes: fig|665029.12.peg.201 or fig|665029.12.peg.3955

152. Glycerophosphodiester phosphodiesterase (Glycerophosphoglycerol) (rxn08669_c0), EC 3.1.4.46
   H2O + Glycerophosphoglycerol => H+ + Glycerol-3-phosphate + Glycerol  (cytosol_0)
   Genes: fig|665029.12.peg.7206 or fig|665029.12.peg.3452

153. Phosphatidylglycerol synthase (n-C18:1) (rxn09114_c0), EC 2.7.8.5
   Glycerol-3-phosphate + CDP-1,2-dioctadec-11-enoylglycerol <=> CMP + Phosphatidylglycerophosphate dioctadec-11-enoyl  (cytosol_0)
   Genes: fig|665029.12.peg.1406 or fig|665029.12.peg.5160

154. phosphatidylglycerol phosphate phosphatase (n-C18:1) (rxn09107_c0), EC 3.1.3.27
   H2O + Phosphatidylglycerophosphate dioctadec-11-enoyl => Phosphate + H+ + Phosphatidylglycerol dioctadec-11-enoyl  (cytosol_0)
   Genes: (fig|665029.12.peg.4711 or fig|665029.12.peg.957) or (fig|665029.12.peg.5643 or fig|665029.12.peg.1889)

155. Phospholipase A1 (phosphatidylglycerol, n-C18:1) (periplasm) (rxn09143_c0), EC 3.1.1.32
   H2O + Phosphatidylglycerol dioctadec-11-enoyl <=> H+ + octadecenoate + 2-Acyl-sn-glycero-3-phosphoglycerol octadec-11-enoyl  (cytosol_0)
   Genes: fig|665029.12.peg.3952 or fig|665029.12.peg.198

156. Phospholipase A1 (phosphatidate, n-C18:1) (periplasm) (rxn09129_c0), EC 3.1.1.32
   H2O + 1,2-dioctadec-11-enoyl-sn-glycerol 3-phosphate <=> H+ + octadecenoate + 2-octadec-11-enoyl-sn-glycerol 3-phosphate  (cytosol_0)
   Genes: fig|665029.12.peg.198 or fig|665029.12.peg.3952

157. Phospholipase A2 (phosphatidylglycerol, n-C18:1) (periplasm) (rxn09164_c0), EC 3.1.1.4
   H2O + Phosphatidylglycerol dioctadec-11-enoyl <=> H+ + octadecenoate + 1-Acyl-sn-glycero-3-phosphoglycerol octadec-11-enoyl  (cytosol_0)
   Genes: fig|665029.12.peg.198 or fig|665029.12.peg.3952

158. Lysophospholipase L2 (2-acylglycerophosphoglycerol, n-C18:1) (rxn08851_c0), EC 3.1.1.5
   H2O + 2-Acyl-sn-glycero-3-phosphoglycerol octadec-11-enoyl <=> H+ + Glycerophosphoglycerol + octadecenoate  (cytosol_0)
   Genes: fig|665029.12.peg.201 or fig|665029.12.peg.3955

159. Lysophospholipase L2 (2-acylglycerophosphoglycerol, n-C12:0) (rxn08845_c0), EC 3.1.1.5
   H2O + 2-Acyl-sn-glycero-3-phosphoglycerol dodecanoyl <=> H+ + ddca + Glycerophosphoglycerol  (cytosol_0)
   Genes: fig|665029.12.peg.201 or fig|665029.12.peg.3955

160. Phospholipase A2 (phosphatidylglycerol, n-C12:0) (periplasm) (rxn09158_c0), EC 3.1.1.4
   H2O + Phosphatidylglycerol didodecanoyl <=> H+ + ddca + 1-Acyl-sn-glycero-3-phosphoglycerol dodecanoyl  (cytosol_0)
   Genes: fig|665029.12.peg.198 or fig|665029.12.peg.3952

161. Phospholipase A1 (phosphatidate, n-C12:0) (periplasm) (rxn09123_c0), EC 3.1.1.32
   H2O + 1,2-didodecanoyl-sn-glycerol 3-phosphate <=> H+ + ddca + 2-dodecanoyl-sn-glycerol 3-phosphate  (cytosol_0)
   Genes: fig|665029.12.peg.3952 or fig|665029.12.peg.198

162. Phospholipase A2 (phosphatidate, n-C12:0) (periplasm) (rxn09144_c0), EC 3.1.1.4
   H2O + 1,2-didodecanoyl-sn-glycerol 3-phosphate <=> 2 H+ + ddca + 1-dodecanoyl-sn-glycerol 3-phosphate  (cytosol_0)
   Genes: fig|665029.12.peg.3952 or fig|665029.12.peg.198

163. Lysophospholipase L1 (2-acylglycerophosphoglycerol, n-C12:0) (periplasm) (rxn08810_c0), EC 3.1.1.5
   H2O + 1-Acyl-sn-glycero-3-phosphoglycerol dodecanoyl <=> H+ + ddca + Glycerophosphoglycerol  (cytosol_0)
   Genes: fig|665029.12.peg.201 or fig|665029.12.peg.3955

164. Phospholipase A2 (phosphatidylethanolamine, n-C12:0) (periplasm) (rxn09151_c0), EC 3.1.1.4
   H2O + phosphatidylethanolamine didodecanoyl <=> H+ + ddca + 1-Acyl-sn-glycero-3-phosphoethanolamine dodecanoyl  (cytosol_0)
   Genes: fig|665029.12.peg.198 or fig|665029.12.peg.3952

165. Phospholipase A1 (phosphatidylglycerol, n-C12:0) (periplasm) (rxn09137_c0), EC 3.1.1.32
   H2O + Phosphatidylglycerol didodecanoyl <=> H+ + ddca + 2-Acyl-sn-glycero-3-phosphoglycerol dodecanoyl  (cytosol_0)
   Genes: fig|665029.12.peg.198 or fig|665029.12.peg.3952

166. Lysophospholipase L1 (2-acylglycerophosphoglycerol, n-C18:0) (periplasm) (rxn08815_c0), EC 3.1.1.5
   H2O + 1-Acyl-sn-glycero-3-phosphoglycerol octadecanoyl <=> H+ + ocdca + Glycerophosphoglycerol  (cytosol_0)
   Genes: fig|665029.12.peg.3955 or fig|665029.12.peg.201

167. Lysophospholipase L1 (2-acylglycerophosphotidate, n-C18:0) (periplasm) (rxn08801_c0), EC 3.1.1.5
   H2O + 1-octadecanoyl-sn-glycerol 3-phosphate <=> H+ + Glycerol-3-phosphate + ocdca  (cytosol_0)
   Genes: fig|665029.12.peg.201 or fig|665029.12.peg.3955

168. Lysophospholipase L2 (2-acylglycerophosphotidate, n-C16:1) (rxn08821_c0), EC 3.1.1.5
   H2O + 2-hexadec-9-enoyl-sn-glycerol 3-phosphate <=> 2 H+ + Glycerol-3-phosphate + hexadecenoate  (cytosol_0)
   Genes: fig|665029.12.peg.201 or fig|665029.12.peg.3955

169. glycerol-3-phosphate acyltransferase (C12:0) (rxn08546_c0), EC 2.3.1.15
   Glycerol-3-phosphate + Dodecanoyl-ACP => ACP + 1-dodecanoyl-sn-glycerol 3-phosphate  (cytosol_0)
   Genes: (fig|665029.12.peg.7065 or fig|665029.12.peg.3311) or ((fig|665029.12.peg.422 or fig|665029.12.peg.4176) and (fig|665029.12.peg.5213 or fig|665029.12.peg.1459))

170. glycerol-3-phosphate dehydrogenase (menaquinone-8) (rxn08557_c0), EC 1.1.99.5
   Glycerol-3-phosphate + Menaquinone 8 => Glycerone-phosphate + Menaquinol 8  (cytosol_0)
   Genes: fig|665029.12.peg.7189 or fig|665029.12.peg.3435

171. Glycerone phosphate phosphohydrolase (alkaline optimum) (rxn00743_c0), EC 3.1.3.1, 3.1.3.2
   H2O + Glycerone-phosphate => Phosphate + Glycerone  (cytosol_0)
   Genes: fig|665029.12.peg.5850 or fig|665029.12.peg.2096

172. Trimethylamine N-oxide reductase (menaquinol 8) (rxn09313_c0)
   H+ + (CH3)3NO + Menaquinol 8 <=> H2O + (CH3)3N + Menaquinone 8  (cytosol_0)
   Genes: unknown genes and (fig|665029.12.peg.666 or fig|665029.12.peg.4420 or fig|665029.12.peg.667 or fig|665029.12.peg.4421)

173. Trimethylamine N-oxide reductase (demethylmenaquinol 8) (rxn09315_c0)
   H+ + (CH3)3NO + 2-Demethylmenaquinol 8 <=> H2O + (CH3)3N + 2-Demethylmenaquinone 8  (cytosol_0)
   Genes: unknown genes and (fig|665029.12.peg.4421 or fig|665029.12.peg.667 or fig|665029.12.peg.666 or fig|665029.12.peg.4420)

174. quinone reductase (rxn08976_c0), EC 1.6.5.2, 1.6.5.3
   NADH + H+ + 2-Demethylmenaquinone 8 => NAD + 2-Demethylmenaquinol 8  (cytosol_0)
   Genes: fig|665029.12.peg.5233 or fig|665029.12.peg.1479

175. fumarate reductase (rxn08528_c0), EC 1.3.99.1
   Fumarate + 2-Demethylmenaquinol 8 <=> Succinate + 2-Demethylmenaquinone 8  (cytosol_0)
   Genes: (fig|665029.12.peg.1156 or fig|665029.12.peg.4910) or (unknown gene and (fig|665029.12.peg.1546 or fig|665029.12.peg.5300) and (fig|665029.12.peg.4909 or fig|665029.12.peg.1155) and (fig|665029.12.peg.1154 or fig|665029.12.peg.4908) and unknown genes or ((fig|665029.12.peg.1157 or fig|665029.12.peg.4911) and (fig|665029.12.peg.4910 or fig|665029.12.peg.1156))

176. protoporphyrinogen oxidase (anaerobic) (rxn09180_c0), EC 1.3.3.4
   3 Fumarate + ProtoporphyrinogenIX <=> 3 Succinate + Protoporphyrin  (cytosol_0)
   Genes: fig|665029.12.peg.3981 or fig|665029.12.peg.227

177. fumarate reductase (rxn08527_c0), EC 1.3.99.1
   Fumarate + Menaquinol 8 <=> Succinate + Menaquinone 8  (cytosol_0)
   Genes: (fig|665029.12.peg.1156 or fig|665029.12.peg.4910) or ((fig|665029.12.peg.5300 or fig|665029.12.peg.1546) and unknown gene and (fig|665029.12.peg.4909 or fig|665029.12.peg.1155) and unknown genes and (fig|665029.12.peg.1154 or fig|665029.12.peg.4908)) or ((fig|665029.12.peg.1156 or fig|665029.12.peg.4910) and (fig|665029.12.peg.1157 or fig|665029.12.peg.4911))

178. NADH dehydrogenase (menaquinone-8 & 0 protons) (rxn08971_c0), EC 1.6.5.3
   NADH + H+ + Menaquinone 8 => NAD + Menaquinol 8  (cytosol_0)
   Genes: fig|665029.12.peg.1479 or fig|665029.12.peg.5233

179. Dimethyl sulfoxide reductase (Menaquinol 8) (rxn08354_c0)
   DMSO + Menaquinol 8 <=> H2O + Methyl sulfide + Menaquinone 8  (cytosol_0)
   Genes: unknown genes and (fig|665029.12.peg.667 or fig|665029.12.peg.4421 or fig|665029.12.peg.666 or fig|665029.12.peg.4420)

180. Dimethyl sulfoxide reductase (Demethylmenaquinol 8) (rxn08356_c0)
   DMSO + 2-Demethylmenaquinol 8 <=> H2O + Methyl sulfide + 2-Demethylmenaquinone 8  (cytosol_0)
   Genes: unknown genes and (fig|665029.12.peg.666 or fig|665029.12.peg.4420 or fig|665029.12.peg.667 or fig|665029.12.peg.4421)

181. S-adenosylmethione:2-demethylmenaquinone methyltransferase (rxn10094_c0)
   S-Adenosyl-L-methionine + 2-Demethylmenaquinone 8 => S-Adenosyl-homocysteine + H+ + Menaquinone 8  (cytosol_0)
   Genes: fig|665029.12.peg.212

182. S-adenosylmethione:2-demthylmenaquinone methyltransferase (menaquinone 7) (rxn13661_c0)
   H+ + S-Adenosyl-homocysteine + Menaquinone 7 => S-Adenosyl-L-methionine + 2dmmq7  (cytosol_0)
   Genes: unknown gene

183. Biotin synthase (rxn08180_c0), EC 2.8.1.6
   S-Adenosyl-L-methionine + S + Dethiobiotin => L-Methionine + H+ + BIOT + 5'-Deoxyadenosine  (cytosol_0)
   Genes: fig|665029.12.peg.1196 or fig|665029.12.peg.4950

184. Biotin-amide amidohydrolase (rxn00794_c0), EC 3.5.1.12
   H2O + Biotin amide <=> NH3 + BIOT  (cytosol_0)
   Genes: fig|665029.12.peg.3898 or fig|665029.12.peg.144

185. S Adenosyl L methionine tRNA uridine 3 3 amino 3 carboxypropyltransferase (rxn06297_c0), EC 2.5.1.25
   S-Adenosyl-L-methionine + tRNA uridine <=> 2 H+ + 5-Methylthioadenosine + tRNA 3-(3-amino-3-carboxypropyl)-uridine  (cytosol_0)
   Genes: fig|665029.12.peg.959

186. Methyltransferase (rxn11944_c0), EC 2.1.1.-
   S-Adenosyl-L-methionine + Tetrahydropteroyltri-L-glutamate => S-Adenosyl-homocysteine + H+ + 5-Methyltetrahydropteroyltri-L-glutamate  (cytosol_0)
   Genes: fig|665029.12.peg.3962 or fig|665029.12.peg.208

187. 1 4 dihydroxy 2 naphthoate octaprenyltransferase (rxn05267_c0)
   2dmmq7 + NADH + CO2 + PPi + H+ => NAD + all-trans-Heptaprenyl diphosphate + 1-4-Dihydroxy-2-naphthoate  (cytosol_0)
   Genes: unknown gene

188. rxn12008 (rxn12008_c0), EC 2.5.1.-
   Isopentenyldiphosphate + all-trans-Heptaprenyl diphosphate => PPi + H+ + Farnesylfarnesylgeraniol  (cytosol_0)
   Genes: fig|665029.12.peg.4713 or fig|665029.12.peg.333 or fig|665029.12.peg.959 or fig|665029.12.peg.4087

189. dihydroorotic acid (menaquinone-8) (rxn08336_c0), EC 1.3.3.1
   S-Dihydroorotate + Menaquinone 8 => Orotate + Menaquinol 8  (cytosol_0)
   Genes: fig|665029.12.peg.5118 or fig|665029.12.peg.1364 or fig|665029.12.peg.4198 or fig|665029.12.peg.444

190. Malate dehydrogenase (menaquinone 8 as acceptor) (rxn08901_c0), EC 1.1.99.16
   L-Malate + Menaquinone 8 => Oxaloacetate + Menaquinol 8  (cytosol_0)
   Genes: fig|665029.12.peg.5522 or fig|665029.12.peg.115 or fig|665029.12.peg.1768 or fig|665029.12.peg.3869

191. coreBiomass (biomass2)
   1.8225 NADPH + 0.8977 D-Erythrose4-phosphate + 0.5191 Phosphoenolpyruvate + 3.547 NAD + 41.257 H2O + 3.7478 Acetyl-CoA + 41.257 ATP + 2.8328 Pyruvate + 1.496 3-Phosphoglycerate + 1.7867 Oxaloacetate + 0.0709 D-fructose-6-phosphate + 0.8977 ribose-5-phosphate + 0.129 Glyceraldehyde3-phosphate + 1.0789 2-Oxoglutarate + 0.205 D-glucose-6-phosphate => 3.547 NADH + 1.8225 NADP + 41.257 ADP + 3.7478 CoA + 41.257 Phosphate + 46.6265 H+ + Biomass  (cytosol_0)

192. Glycolate oxidase (rxn08656_c0)
   Glycolate + Menaquinone 8 => Glyoxalate + Menaquinol 8  (cytosol_0)
   Genes: (fig|665029.12.peg.5410 or fig|665029.12.peg.1656) and unknown genes

193. aldehyde dehydrogenase (glyoxylate, NAD) (rxn05734_c0)
   H2O + NAD + Glyoxalate <=> NADH + 2 H+ + Oxalate  (cytosol_0)
   Genes: fig|665029.12.peg.2091 or fig|665029.12.peg.5845

194. Glycolate oxidase (rxn08655_c0)
   Glycolate + Ubiquinone-8 <=> Glyoxalate + Ubiquinol-8  (cytosol_0)
   Genes: unknown genes and (fig|665029.12.peg.1656 or fig|665029.12.peg.5410)

195. Glycolate oxidase (rxn08657_c0)
   Glycolate + 2-Demethylmenaquinone 8 => Glyoxalate + 2-Demethylmenaquinol 8  (cytosol_0)
   Genes: unknown genes and (fig|665029.12.peg.1656 or fig|665029.12.peg.5410)

196. Phosphatidylglycerol synthase (n-C18:0) (rxn09113_c0), EC 2.7.8.5
   Glycerol-3-phosphate + CDP-1,2-dioctadecanoylglycerol <=> CMP + Phosphatidylglycerophosphate dioctadecanoyl  (cytosol_0)
   Genes: fig|665029.12.peg.1406 or fig|665029.12.peg.5160

197. phosphatidylglycerol phosphate phosphatase (n-C18:0) (rxn09106_c0), EC 3.1.3.27
   H2O + Phosphatidylglycerophosphate dioctadecanoyl => Phosphate + H+ + Phosphatidylglycerol dioctadecanoyl  (cytosol_0)
   Genes: (fig|665029.12.peg.957 or fig|665029.12.peg.4711) or (fig|665029.12.peg.1889 or fig|665029.12.peg.5643)

198. Phospholipase A2 (phosphatidylglycerol, n-C18:0) (periplasm) (rxn09163_c0), EC 3.1.1.4
   H2O + Phosphatidylglycerol dioctadecanoyl <=> H+ + ocdca + 1-Acyl-sn-glycero-3-phosphoglycerol octadecanoyl  (cytosol_0)
   Genes: fig|665029.12.peg.3952 or fig|665029.12.peg.198

199. Lysophospholipase L2 (2-acylglycerophosphoglycerol, n-C18:0) (rxn08850_c0), EC 3.1.1.5
   H2O + 2-Acyl-sn-glycero-3-phosphoglycerol octadecanoyl <=> H+ + ocdca + Glycerophosphoglycerol  (cytosol_0)
   Genes: fig|665029.12.peg.201 or fig|665029.12.peg.3955

200. Phospholipase A2 (phosphatidylethanolamine, n-C18:0) (periplasm) (rxn09156_c0), EC 3.1.1.4
   H2O + phosphatidylethanolamine dioctadecanoyl <=> 3 H+ + ocdca + L-2-Lysophosphatidylethanolamine  (cytosol_0)
   Genes: fig|665029.12.peg.198 or fig|665029.12.peg.3952

201. Phospholipase A1 (phosphatidylglycerol, n-C18:0) (periplasm) (rxn09142_c0), EC 3.1.1.32
   H2O + Phosphatidylglycerol dioctadecanoyl <=> H+ + ocdca + 2-Acyl-sn-glycero-3-phosphoglycerol octadecanoyl  (cytosol_0)
   Genes: fig|665029.12.peg.3952 or fig|665029.12.peg.198

202. Phospholipase A2 (phosphatidate, n-C18:0) (periplasm) (rxn09149_c0), EC 3.1.1.4
   H2O + 1,2-dioctadecanoyl-sn-glycerol 3-phosphate <=> 2 H+ + ocdca + 1-octadecanoyl-sn-glycerol 3-phosphate  (cytosol_0)
   Genes: fig|665029.12.peg.3952 or fig|665029.12.peg.198

203. 1-octadecanoyl-sn-glycerol 3-phosphate O-acyltransferase (n-C18:0) (rxn08088_c0), EC 2.3.1.51
   2 H+ + Octadecanoyl-ACP + 1-octadecanoyl-sn-glycerol 3-phosphate => ACP + 1,2-dioctadecanoyl-sn-glycerol 3-phosphate  (cytosol_0)
   Genes: fig|665029.12.peg.461 or fig|665029.12.peg.4215

204. CDP-diacylglycerol synthetase (n-C18:0) (rxn08311_c0), EC 2.7.7.41
   CTP + 1,2-dioctadecanoyl-sn-glycerol 3-phosphate <=> PPi + H+ + CDP-1,2-dioctadecanoylglycerol  (cytosol_0)
   Genes: fig|665029.12.peg.2742 or fig|665029.12.peg.6496

205. Phosphatidylserine syntase (n-C18:0) (rxn09210_c0), EC 2.7.8.8
   L-Serine + CDP-1,2-dioctadecanoylglycerol => CMP + 2 H+ + phosphatidylserine dioctadecanoyl  (cytosol_0)
   Genes: fig|665029.12.peg.6467 or fig|665029.12.peg.2713

206. Phosphatidylserine decarboxylase (n-C18:0) (rxn09202_c0), EC 4.1.1.65
   2 H+ + phosphatidylserine dioctadecanoyl <=> CO2 + phosphatidylethanolamine dioctadecanoyl  (cytosol_0)
   Genes: fig|665029.12.peg.6901 or fig|665029.12.peg.3147

207. CDP-Diacylglycerol pyrophostatase (n-C18:0) (rxn08204_c0), EC 3.6.1.26
   H2O + CDP-1,2-dioctadecanoylglycerol => CMP + H+ + 1,2-dioctadecanoyl-sn-glycerol 3-phosphate  (cytosol_0)
   Genes: fig|665029.12.peg.3865 or fig|665029.12.peg.111

208. diacylglycerol kinase (n-C18:0) (rxn08299_c0), EC 2.7.1.107
   ATP + 1,2-Diacyl-sn-glycerol dioctadecanoyl <=> ADP + 1,2-dioctadecanoyl-sn-glycerol 3-phosphate  (cytosol_0)
   Genes: fig|665029.12.peg.3310 or fig|665029.12.peg.7064

209. Phospholipase A2 (phosphatidylethanolamine, n-C18:1) (periplasm) (rxn09157_c0), EC 3.1.1.4
   H2O + phosphatidylethanolamine dioctadec-11-enoyl <=> H+ + L-2-Lysophosphatidylethanolamine + octadecenoate  (cytosol_0)
   Genes: fig|665029.12.peg.3952 or fig|665029.12.peg.198

210. Lysophospholipase L1 (2-acylglycerophosphoethanolamine, n-C18:0) (periplasm) (rxn08808_c0), EC 3.1.1.5
   H2O + H+ + L-2-Lysophosphatidylethanolamine => Glycerophosphoethanolamine + ocdca  (cytosol_0)
   Genes: fig|665029.12.peg.201 or fig|665029.12.peg.3955

211. Phospholipase A1 (phosphatidylethanolamine, n-C18:1) (periplasm) (rxn09136_c0), EC 3.1.1.32
   H2O + phosphatidylethanolamine dioctadec-11-enoyl <=> H+ + octadecenoate + 2-Acyl-sn-glycero-3-phosphoethanolamine octadec-11-enoyl  (cytosol_0)
   Genes: fig|665029.12.peg.198 or fig|665029.12.peg.3952

212. Phospholipase A2 (phosphatidate, n-C18:1) (periplasm) (rxn09150_c0), EC 3.1.1.4
   H2O + 1,2-dioctadec-11-enoyl-sn-glycerol 3-phosphate <=> H+ + octadecenoate + 1-octadec-11-enoyl-sn-glycerol 3-phosphate  (cytosol_0)
   Genes: fig|665029.12.peg.198 or fig|665029.12.peg.3952

213. Lysophospholipase L1 (2-acylglycerophosphoglycerol, n-C18:1) (periplasm) (rxn08816_c0), EC 3.1.1.5
   H2O + 1-Acyl-sn-glycero-3-phosphoglycerol octadec-11-enoyl <=> H+ + Glycerophosphoglycerol + octadecenoate  (cytosol_0)
   Genes: fig|665029.12.peg.201 or fig|665029.12.peg.3955

214. Lysophospholipase L1 (2-acylglycerophosphoglycerol, n-C14:1) (periplasm) (rxn08812_c0), EC 3.1.1.5
   H2O + 1-Acyl-sn-glycero-3-phosphoglycerol tetradec-7-enoyl <=> H+ + Glycerophosphoglycerol + tetradecenoate  (cytosol_0)
   Genes: fig|665029.12.peg.3955 or fig|665029.12.peg.201

215. Lysophospholipase L2 (2-acylglycerophosphoglycerol, n-C14:0) (rxn08846_c0), EC 3.1.1.5
   H2O + 2-Acyl-sn-glycero-3-phosphoglycerol tetradecanoyl <=> H+ + Glycerophosphoglycerol + Myristic acid  (cytosol_0)
   Genes: fig|665029.12.peg.3955 or fig|665029.12.peg.201

216. Lysophospholipase L1 (2-acylglycerophosphoglycerol, n-C14:0) (periplasm) (rxn08811_c0), EC 3.1.1.5
   H2O + 1-Acyl-sn-glycero-3-phosphoglycerol tetradecanoyl <=> H+ + Glycerophosphoglycerol + Myristic acid  (cytosol_0)
   Genes: fig|665029.12.peg.3955 or fig|665029.12.peg.201

217. Lysophospholipase L2 (2-acylglycerophosphoglycerol, n-C16:1) (rxn08849_c0), EC 3.1.1.5
   H2O + 2-Acyl-sn-glycero-3-phosphoglycerol hexadec-9-enoyl <=> H+ + Glycerophosphoglycerol + hexadecenoate  (cytosol_0)
   Genes: fig|665029.12.peg.3955 or fig|665029.12.peg.201

218. Phospholipase A1 (phosphatidylethanolamine, n-C16:1) (periplasm) (rxn09134_c0), EC 3.1.1.32
   H2O + phosphatidylethanolamine dihexadec-9enoyl <=> H+ + hexadecenoate + 2-Acyl-sn-glycero-3-phosphoethanolamine hexadec-9-enoyl  (cytosol_0)
   Genes: fig|665029.12.peg.3952 or fig|665029.12.peg.198

219. Phospholipase A1 (phosphatidylglycerol, n-C16:1) (periplasm) (rxn09141_c0), EC 3.1.1.32
   H2O + Phosphatidylglycerol dihexadec-9-enoyl <=> H+ + hexadecenoate + 2-Acyl-sn-glycero-3-phosphoglycerol hexadec-9-enoyl  (cytosol_0)
   Genes: fig|665029.12.peg.198 or fig|665029.12.peg.3952

220. Phospholipase A2 (phosphatidylethanolamine, n-C16:1) (periplasm) (rxn09155_c0), EC 3.1.1.4
   H2O + phosphatidylethanolamine dihexadec-9enoyl <=> H+ + hexadecenoate + 1-Acyl-sn-glycero-3-phosphoethanolamine hexadec-9-enoyl  (cytosol_0)
   Genes: fig|665029.12.peg.3952 or fig|665029.12.peg.198

221. fatty-acid--CoA ligase (hexadecenoate), peroxisomal (rxn09450_c0)
   ATP + CoA + hexadecenoate => PPi + AMP + Hexadecenoyl-CoA  (cytosol_0)
   Genes: fig|665029.12.peg.5742 or fig|665029.12.peg.1988 or fig|665029.12.peg.2816

222. Phospholipase A2 (phosphatidylglycerol, n-C16:1) (periplasm) (rxn09162_c0), EC 3.1.1.4
   H2O + Phosphatidylglycerol dihexadec-9-enoyl <=> H+ + hexadecenoate + 1-Acyl-sn-glycero-3-phosphoglycerol hexadec-9-enoyl  (cytosol_0)
   Genes: fig|665029.12.peg.198 or fig|665029.12.peg.3952

223. Phospholipase A2 (phosphatidate, n-C16:1) (periplasm) (rxn09148_c0), EC 3.1.1.4
   H2O + 1,2-dihexadec-9-enoyl-sn-glycerol 3-phosphate <=> H+ + hexadecenoate + 1-hexadec-9-enoyl-sn-glycerol 3-phosphate  (cytosol_0)
   Genes: fig|665029.12.peg.3952 or fig|665029.12.peg.198

224. Phospholipase A1 (phosphatidate, n-C16:1) (periplasm) (rxn09127_c0), EC 3.1.1.32
   H2O + 1,2-dihexadec-9-enoyl-sn-glycerol 3-phosphate <=> H+ + hexadecenoate + 2-hexadec-9-enoyl-sn-glycerol 3-phosphate  (cytosol_0)
   Genes: fig|665029.12.peg.3952 or fig|665029.12.peg.198

225. Lysophospholipase L1 (2-acylglycerophosphotidate, n-C16:1) (periplasm) (rxn08800_c0), EC 3.1.1.5
   H2O + 1-hexadec-9-enoyl-sn-glycerol 3-phosphate <=> 2 H+ + Glycerol-3-phosphate + hexadecenoate  (cytosol_0)
   Genes: fig|665029.12.peg.201 or fig|665029.12.peg.3955

226. glycerol-3-phosphate acyltransferase (C14:0) (rxn08547_c0), EC 2.3.1.15
   Glycerol-3-phosphate + Myristoyl-ACP => ACP + 1-tetradecanoyl-sn-glycerol 3-phosphate  (cytosol_0)
   Genes: (fig|665029.12.peg.3311 or fig|665029.12.peg.7065) or ((fig|665029.12.peg.5213 or fig|665029.12.peg.1459) and (fig|665029.12.peg.4176 or fig|665029.12.peg.422))

227. myristoyl-1-acylglycerol-3-phosphate O-acyltransferase (rxn10212_c0), EC 2.3.1.51
   H+ + Myristoyl-CoA + 1-tetradecanoyl-sn-glycerol 3-phosphate => CoA + 1,2-ditetradecanoyl-sn-glycerol 3-phosphate  (cytosol_0)
   Genes: fig|665029.12.peg.4215 or fig|665029.12.peg.461

228. Phospholipase A1 (phosphatidate, n-C14:0) (periplasm) (rxn09124_c0), EC 3.1.1.32
   H2O + 1,2-ditetradecanoyl-sn-glycerol 3-phosphate <=> H+ + Myristic acid + 2-tetradecanoyl-sn-glycerol 3-phosphate  (cytosol_0)
   Genes: fig|665029.12.peg.198 or fig|665029.12.peg.3952

229. Phospholipase A2 (phosphatidylglycerol, n-C14:0) (periplasm) (rxn09159_c0), EC 3.1.1.4
   H2O + Phosphatidylglycerol ditetradecanoyl <=> H+ + Myristic acid + 1-Acyl-sn-glycero-3-phosphoglycerol tetradecanoyl  (cytosol_0)
   Genes: fig|665029.12.peg.198 or fig|665029.12.peg.3952

230. Phospholipase A1 (phosphatidylglycerol, n-C14:0) (periplasm) (rxn09138_c0), EC 3.1.1.32
   H2O + Phosphatidylglycerol ditetradecanoyl <=> H+ + Myristic acid + 2-Acyl-sn-glycero-3-phosphoglycerol tetradecanoyl  (cytosol_0)
   Genes: fig|665029.12.peg.3952 or fig|665029.12.peg.198

231. Lysophospholipase L2 (2-acylglycerophosphotidate, n-C14:0) (rxn08818_c0), EC 3.1.1.5
   H2O + 2-tetradecanoyl-sn-glycerol 3-phosphate <=> 2 H+ + Glycerol-3-phosphate + Myristic acid  (cytosol_0)
   Genes: fig|665029.12.peg.3955 or fig|665029.12.peg.201

232. glycerol-3-phosphate acyltransferase (C18:1) (rxn08552_c0), EC 2.3.1.15
   2 H+ + Glycerol-3-phosphate + Octadecenoyl-ACP => ACP + 1-octadec-11-enoyl-sn-glycerol 3-phosphate  (cytosol_0)
   Genes: (fig|665029.12.peg.7065 or fig|665029.12.peg.3311) or ((fig|665029.12.peg.1459 or fig|665029.12.peg.5213) and (fig|665029.12.peg.4176 or fig|665029.12.peg.422))

233. 1-octadec-7-enoyl-sn-glycerol 3-phosphate O-acyltransferase (n-C18:1) (rxn08089_c0), EC 2.3.1.51
   H+ + Octadecenoyl-ACP + 1-octadec-11-enoyl-sn-glycerol 3-phosphate => ACP + 1,2-dioctadec-11-enoyl-sn-glycerol 3-phosphate  (cytosol_0)
   Genes: fig|665029.12.peg.4215 or fig|665029.12.peg.461

234. diacylglycerol kinase (n-C18:1) (rxn08300_c0), EC 2.7.1.107
   ATP + 1,2-Diacyl-sn-glycerol dioctadec-11-enoyl <=> ADP + 1,2-dioctadec-11-enoyl-sn-glycerol 3-phosphate  (cytosol_0)
   Genes: fig|665029.12.peg.7064 or fig|665029.12.peg.3310

235. CDP-diacylglycerol synthetase (n-C18:1) (rxn08312_c0), EC 2.7.7.41
   CTP + 1,2-dioctadec-11-enoyl-sn-glycerol 3-phosphate <=> PPi + H+ + CDP-1,2-dioctadec-11-enoylglycerol  (cytosol_0)
   Genes: fig|665029.12.peg.6496 or fig|665029.12.peg.2742

236. CDP-Diacylglycerol pyrophostatase (n-C18:1) (rxn08205_c0), EC 3.6.1.26
   H2O + CDP-1,2-dioctadec-11-enoylglycerol => CMP + H+ + 1,2-dioctadec-11-enoyl-sn-glycerol 3-phosphate  (cytosol_0)
   Genes: fig|665029.12.peg.3865 or fig|665029.12.peg.111